Path2Models BMID000000140763: Folate biosynthesis
Organism: Salinispora arenicola (strain CNS-205)
19 reactions and 24 genes.
The model assigns no subsystems; reactions are grouped by the KEGG pathway of their KEGG reaction, so a group may be only a fragment of its pathway. Arrows are two-way because the pipeline did not curate directions.

- chorismate(2-) + L-glutamine zwitterion ⇌ 4-amino-4-deoxychorismate(1-) + L-glutamate in the intracellular. chorismate:L-glutamine aminotransferase (EC 2.6.1.85), encoded by Sare_0054 or Sare_2513 or MetaCyc_GH66_57_MONOMER or MetaCyc_GH66_3218_MONOMER or MetaCyc_GH66_3486_MONOMER or MetaCyc_GH66_3618_MONOMER. KEGG R01716.
- H(+) + pyruvate + 4-aminobenzoate ⇌ 4-amino-4-deoxychorismate(1-) in the intracellular. 4-amino-4-deoxychorismate pyruvate-lyase (EC 4.1.3.38), encoded by Sare_0374 or MetaCyc_GH66_1849_MONOMER. KEGG R05553.
- Tetrahydrofolyl-[Glu](n) + ATP + L-glutamate ⇌ Tetrahydrofolyl-[Glu](n) + ADP + phosphate in the intracellular. Tetrahydrofolyl-[Glu](n):L-glutamate gamma-ligase (ADP-forming) (EC 6.3.2.17), encoded by Sare_3871. KEGG R04241.
- ATP + (6S)-5,6,7,8-tetrahydrofolate + L-glutamate ⇌ a tetrahydrofolate-glutamate + ADP + phosphate in the intracellular. Tetrahydrofolate:L-glutamate gamma-ligase (ADP-forming) (EC 6.3.2.17), encoded by Sare_3871. KEGG R00942.
- H(+) + dihydrofolate(2-) + ADP + phosphate ⇌ ATP + L-glutamate + 7,8-dihydropteroate in the intracellular. 7,8-dihydropteroate:L-glutamate ligase (ADP-forming) (EC 6.3.2.12, 6.3.2.17), encoded by Sare_3871 or MetaCyc_GH66_3912_MONOMER. KEGG R02237.
- 2-Amino-4-hydroxy-6-hydroxymethyl-7,8-dihydropteridine diphosphate + 4-aminobenzoate ⇌ diphosphate(3-) + 7,8-dihydropteroate in the intracellular. 2-amino-4-hydroxy-6-hydroxymethyl-7,8-dihydropteridine-diphosphate:4-aminobenzoate 2-amino-4-hydroxydihydropteridine-6-methenyltransferase (EC 2.5.1.15), encoded by Sare_0649 or Sare_4732 or MetaCyc_GH66_660_MONOMER or MetaCyc_GH66_4788_MONOMER. KEGG R03067.
- H2O + 7,8-dihydropteroate ⇌ 4-aminobenzoate + 2-amino-6-(hydroxymethyl)-7,8-dihydropteridin-4-ol in the intracellular. 2-amino-4-hydroxy-6-hydroxymethyl-7,8-dihydropteridine:4-aminobenzoate 2-amino-4-hydroxydihydropteridine-6-methenyltransferase (EC 2.5.1.15), encoded by Sare_0649 or Sare_4732. KEGG R03066.
- H(+) + 2-Amino-4-hydroxy-6-hydroxymethyl-7,8-dihydropteridine diphosphate + AMP ⇌ ATP + 2-amino-6-(hydroxymethyl)-7,8-dihydropteridin-4-ol in the intracellular. ATP:2-amino-4-hydroxy-6-hydroxymethyl-7,8-dihydropteridine 6'-pyrophosphotransferase (EC 2.7.6.3), encoded by Sare_4730 or MetaCyc_GH66_4786_MONOMER. KEGG R03503.
- 7,8-dihydroneopterin ⇌ glycolaldehyde + 2-amino-6-(hydroxymethyl)-7,8-dihydropteridin-4-ol in the intracellular. 2-amino-4-hydroxy-6-(D-erythro-1,2,3-trihydroxypropyl)-7,8-dihydropteridine glycolaldehyde-lyase (EC 4.1.2.25), encoded by Sare_4731 or MetaCyc_GH66_4787_MONOMER. KEGG R03504.
- H2O + GTP ⇌ diphosphate(3-) + cyclic pyranopterin monophosphate hydrate in the intracellular. GTP 8,9-lyase (cyclic pyranopterin monophosphate-forming) (EC 4.1.99.18), encoded by Sare_5046 or Sare_5059. KEGG R09394.
- cyclic pyranopterin monophosphate hydrate + 2 a sulfur acceptor ⇌ Molybdopterin in the intracellular. R09395, encoded by Sare_5056. KEGG R09395.
- H2O + 7,8-dihydroneopterin 3'-triphosphate(4-) ⇌ H(+) + diphosphate(3-) + 7,8-dihydroneopterin 3'-phosphate(2-) in the intracellular. R04638 (EC 3.6.1.-, 3.6.1.n4), no gene assigned. KEGG R04638.
- phosphate + 7,8-dihydroneopterin ⇌ 7,8-dihydroneopterin 3'-phosphate(2-) + H2O in the intracellular. R04621 (EC 3.6.1.-), no gene assigned. KEGG R04621.
- H(+) + H2O + 7,8-dihydroneopterin 3'-triphosphate(4-) ⇌ 2,5-Diamino-6-(5'-triphosphoryl-3',4'-trihydroxy-2'-oxopentyl)- amino-4-oxopyrimidine in the intracellular. 2-Amino-4-hydroxy-6-(erythro-1,2,3-trihydroxypropyl) dihydropteridine triphosphate hydrolase (EC 3.5.4.16), encoded by Sare_4743. KEGG R04639.
- H(+) + triaminopyrimidine triphosphate ⇌ 2,5-Diamino-6-(5'-triphosphoryl-3',4'-trihydroxy-2'-oxopentyl)- amino-4-oxopyrimidine in the intracellular. 2,5-Diaminopyrimidine nucleoside triphosphate mutase (EC 3.5.4.16), encoded by Sare_4743. KEGG R05048.
- H(+) + H2O + GTP ⇌ Formamidopyrimidine nucleoside triphosphate in the intracellular. GTP 8,9-hydrolase (EC 3.5.4.16), encoded by Sare_4743. KEGG R00428.
- H2O + Formamidopyrimidine nucleoside triphosphate ⇌ 2 H(+) + formate + triaminopyrimidine triphosphate in the intracellular. formamidopyrimidine nucleoside triphosphate amidohydrolase (EC 3.5.4.16), encoded by Sare_4743. KEGG R05046.
- 3 H2O + 7,8-dihydroneopterin 3'-triphosphate(4-) ⇌ 2 H(+) + 3 phosphate + 7,8-dihydroneopterin in the intracellular. 2-Amino-4-hydroxy-6-(erythro-1,2,3-trihydroxypropyl) dihydropteridine triphosphate phosphohydrolase (alkaline optimum) (EC 3.1.3.1), encoded by Sare_0707 or Sare_3867. KEGG R04620.
- H(+) + dihydrofolate(2-) + NADPH ⇌ NADP(+) + (6S)-5,6,7,8-tetrahydrofolate in the intracellular. 5,6,7,8-tetrahydrofolate:NADP+ oxidoreductase (EC 1.5.1.3), no gene assigned. KEGG R00939.